AGORA2 Streptococcus pneumoniae GA43264: Valine, leucine, and isoleucine metabolism
Organism: Streptococcus pneumoniae GA43264
22 reactions and 12 genes.

- (R)-2,3-Dihydroxy-3-methylbutanoate -> 3-methyl-2-oxobutanoate + H2O in the cytosol. dihydroxy-acid dehydratase (2,3-dihydroxy-3-methylbutanoate) (EC 4.2.1.9), encoded by 760817.3.2120.peg.
- 3-Carboxy-3-hydroxy-4-methylpentanoate + CoA + H+ <-> 3-methyl-2-oxobutanoate + Acetyl-CoA + H2O in the cytosol. 3-methyl-2-oxobutanoate synthase (EC 2.3.3.13, 4.1.3.12), encoded by 760817.3.1286.peg or 760817.3.1287.peg.
- 2-Oxoglutarate + L-valine <-> 3-methyl-2-oxobutanoate + L-glutamate in the cytosol. Valine Transaminase (EC 2.6.1.42, 2.6.1.6), encoded by 760817.3.840_18.peg.
- 2-Oxoglutarate + L-isoleucine <-> 3-methyl-2-oxopentanoate + L-glutamate in the cytosol. Isoleucine Transaminase (EC 2.6.1.42), encoded by 760817.3.840_18.peg.
- 3-methyl-2-oxopentanoate + CoA + NAD+ -> 2-methylbutanoyl-CoA(4-) + CO2 + NADH in the cytosol. 2-oxoisovalerate dehydrogenase (acylating; 3-methyl-2-oxopentanoate) (EC 1.2.1.25), no gene assigned.
- 2-Oxoglutarate + L-leucine <-> 4-methyl-2-oxopentanoate + L-glutamate in the cytosol. Leucine Transaminase (EC 2.6.1.42, 2.6.1.6, 2.6.1.67), encoded by 760817.3.840_18.peg.
- 4-methyl-2-oxopentanoate + CoA + NAD+ <-> CO2 + Isovaleryl-CoA + NADH in the cytosol. 2-oxoisovalerate dehydrogenase (acylating; 4-methyl-2-oxopentaoate) (EC 1.2.1.25), no gene assigned.
- D-erythro-3-Methylmalate + NAD+ -> 2-Oxobutanoate + CO2 + NADH in the cytosol. (2R,3S)-3-methylmalate:NAD+ oxidoreductase, encoded by 760817.3.1285.peg.
- 2-Oxobutanoate + Hydroxy ethyl Thiamin diphosphate <-> (S)-2-Aceto-2-hydroxybutanoate + Thiamine diphosphate in the cytosol. (S)-2-Aceto-2-hydroxybutanoate pyruvate-lyase (carboxylating) (EC 2.2.1.6), encoded by 760817.3.448_6.peg or 760817.3.449_7.peg.
- (S)-2-Aceto-2-hydroxybutanoate <-> (R)-3-Hydroxy-3-methyl-2-oxopentanoate in the cytosol. (S)-2-Aceto-2-hydroxybutanoate isomerase (EC 1.1.1.86, 5.4.99.3), encoded by CN16_RS05455.
- (R)-2,3-Dihydroxy-3-methylpentanoate + NADP+ <-> (R)-3-Hydroxy-3-methyl-2-oxopentanoate + H+ + NADPH in the cytosol. (R)-2,3-Dihydroxy-3-methylpentanoate:NADP+ oxidoreductase (EC 1.1.1.86), encoded by CN16_RS05455.
- (S)-2-Aceto-2-hydroxybutanoate + H+ + NADPH <-> (R)-2,3-Dihydroxy-3-methylpentanoate + NADP+ in the cytosol. ketol-acid reductoisomerase (2-Acetolactate) (EC 1.1.1.86), encoded by 760817.3.450.peg.
- (R)-2,3-Dihydroxy-3-methylpentanoate -> 3-methyl-2-oxopentanoate + H2O in the cytosol. Dihydroxy-acid dehydratase (2,3-dihydroxy-3-methylpentanoate) (EC 4.2.1.9), encoded by 760817.3.2120.peg.
- H+ + Pyruvate + Thiamine diphosphate -> CO2 + Hydroxy ethyl Thiamin diphosphate in the cytosol. pyruvatethiamin diphosphate acetaldehydetransferase (EC 2.2.1.6), encoded by CN16_RS05445 and CN16_RS05450.
- (S)-2-Acetolactate + Thiamine diphosphate <-> Hydroxy ethyl Thiamin diphosphate + Pyruvate in the cytosol. 2-Acetolactate pyruvate-lyase (carboxylating) (EC 2.2.1.6), encoded by 760817.3.448_6.peg or 760817.3.449_7.peg.
- 3-Carboxy-2-hydroxy-4-methylpentanoate + NAD+ <-> 3-Carboxy-4-methyl-2-oxopentanoate + H+ + NADH in the cytosol. 3-isopropylmalate dehydrogenase (EC 1.1.1.85), encoded by 760817.3.1285.peg.
- 3-Carboxy-4-methyl-2-oxopentanoate + H+ -> 4-methyl-2-oxopentanoate + CO2 in the cytosol. 2-Oxo-4-methyl-3-carboxypentanoate decarboxylation (EC 1.1.1.85), no gene assigned.
- 3-Carboxy-2-hydroxy-4-methylpentanoate <-> 2-Isopropylmaleate + H2O in the cytosol. 3-isopropylmalate dehydratase (EC 4.2.1.33), encoded by 760817.3.1283_16.peg.
- 2-Isopropylmaleate + H2O <-> 3-Carboxy-3-hydroxy-4-methylpentanoate in the cytosol. 2-isopropylmalate hydratase (EC 4.2.1.33), encoded by 760817.3.1283_16.peg.
- (R)-2,3-Dihydroxy-3-methylbutanoate + NADP+ <-> (S)-2-Acetolactate + H+ + NADPH in the cytosol. ketol-acid reductoisomerase (2,3-dihydroxy-3-methylbutanoate) (EC 1.1.1.86), encoded by 760817.3.450.peg.
- (S)-2-Acetolactate <-> 2-Oxo-3-hydroxyisovalerate in the cytosol. (S)-2-Acetolactate isomerase (EC 5.4.99.3, 1.1.1.86), encoded by 760817.3.450.peg.
- (R)-2,3-Dihydroxy-3-methylbutanoate + NADP+ <-> 2-Oxo-3-hydroxyisovalerate + H+ + NADPH in the cytosol. ketol-acid reductoisomerase (2,3-dihydroxy-3-methylbutanoate) (EC 1.1.1.86), encoded by 760817.3.450.peg.

Genes: CN16_RS05455, 760817.3.1286.peg, 760817.3.1287.peg, 760817.3.448_6.peg, 760817.3.449_7.peg, CN16_RS05445, CN16_RS05450, 760817.3.450.peg, 760817.3.2120.peg, 760817.3.840_18.peg, 760817.3.1285.peg, 760817.3.1283_16.peg